One subsystem of B_wexlerae (DriesClose/Validation-PaRMMoSaHN), a genome-scale metabolic model of an organism or community that the file does not name: 12 reactions and 1 gene.

reaction | equation | compartment | EC | gene rule | PMID
L-cysteinylglycine dipeptidase | H2O + Cys-Gly -> Glycine + L-Cysteine | cytosol | 3.4.13.18 | KMAKEL_20690 | -
Nalpha-(beta-alanyl)-L-histidine hydrolase | H2O + Carnosine <-> beta-Alanine + L-Histidine | cytosol | 3.4.13.18 | KMAKEL_20690 | -
alpha-Aminobutyryl histidine hydrolase | H2O + Homocarnosine <-> L-Histidine + GABA | cytosol | 3.4.13.18 | KMAKEL_20690 | -
L-alanyl-gamma-L-glutamate peptidase | H2O + L-alanine-L-glutamate <-> L-Glutamate + L-Alanine | cytosol | 3.4.13.18 | KMAKEL_20690 | -
aminopeptidase | H2O + ala-L-asp-L -> L-Alanine + L-Aspartate | cytosol | 3.4.13.18 | KMAKEL_20690 | -
aminopeptidase | H2O + Gly-Met -> L-Methionine + Glycine | cytosol | 3.4.13.18 | KMAKEL_20690 | -
aminopeptidase | H2O + gly-asp-L -> L-Aspartate + Glycine | cytosol | 3.4.13.18 | KMAKEL_20690 | -
aminopeptidase | H2O + Ala-Gln -> L-Glutamine + L-Alanine | cytosol | 3.4.13.18 | KMAKEL_20690 | -
aminopeptidase | H2O + L-alanylglycine -> L-Alanine + Glycine | cytosol | 3.4.13.18 | KMAKEL_20690 | -
aminopeptidase | H2O + Ala-His -> L-Alanine + L-Histidine | cytosol | 3.4.13.18 | KMAKEL_20690 | -
aminopeptidase | H2O + Ala-Leu -> L-Alanine + L-Leucine | cytosol | 3.4.13.18 | KMAKEL_20690 | -
aminopeptidase | H2O + Gly-Gln -> L-Glutamine + Glycine | cytosol | 3.4.13.18 | KMAKEL_20690 | -

Subsystem: muropeptide degradation